One subsystem of bin2_IDBA_re-assembly_contigs.fa_assembly.RAST.mdl (vicru93/Community-scale-metabolic-modelling-in-AD), a genome-scale metabolic model of an organism or community that the file does not name: 10 reactions and 4 genes.
The model file names no subsystems; reactions are grouped by the subsystem or pathway that their identifiers have in BiGG, VMH, KEGG or MetaCyc, so a group may be only a fragment of its pathway.

reaction | equation | compartment | EC | gene rule | PMID
Lauroyl-CoA:(acceptor) 2,3-oxidoreductase | FAD + H+ + Lauroyl-CoA <=> FADH2 + (2E)-Dodecenoyl-CoA | cytosol | 1.3.99.-, 1.3.3.6, 1.3.99.3, 1.3.99.13 | bin2_IDBA_re-assembly_contigs.fa_assembly.RAST.CDS.383 | -
Acetyl-CoA:acetyl-CoA C-acetyltransferase | 2 Acetyl-CoA <=> CoA + Acetoacetyl-CoA | cytosol | 2.3.1.9 | bin2_IDBA_re-assembly_contigs.fa_assembly.RAST.CDS.2361 and bin2_IDBA_re-assembly_contigs.fa_assembly.RAST.CDS.2361_mRNA | -
acyl-CoA dehydrogenase (tetradecanoyl-CoA) | NADH + H+ + (2E)-Tetradecenoyl-CoA => NAD + Myristoyl-CoA | cytosol | - | bin2_IDBA_re-assembly_contigs.fa_assembly.RAST.CDS.383_mRNA and bin2_IDBA_re-assembly_contigs.fa_assembly.RAST.CDS.383 | -
Decanoyl-CoA:(acceptor) 2,3-oxidoreductase | FAD + H+ + Decanoyl-CoA <=> FADH2 + (2E)-Decenoyl-CoA | cytosol | 1.3.99.-, 1.3.3.6, 1.3.99.3, 1.3.99.13 | bin2_IDBA_re-assembly_contigs.fa_assembly.RAST.CDS.383 | -
Butanoyl-CoA:oxygen 2-oxidoreductase | Crotonyl-CoA + FADH2 => FAD + H+ + Butyryl-CoA | cytosol | 1.3.99.-, 1.3.99.2, 1.3.3.6, 1.3.8.1, 1.3.99.3 | bin2_IDBA_re-assembly_contigs.fa_assembly.RAST.CDS.383 | -
Palmitoyl-CoA:oxygen 2-oxidoreductase | FAD + H+ + Palmitoyl-CoA <=> FADH2 + (2E)-Hexadecenoyl-CoA | cytosol | 1.3.8.9, 1.3.99.-, 1.3.3.6, 1.3.99.3, 1.3.99.13 | bin2_IDBA_re-assembly_contigs.fa_assembly.RAST.CDS.383 | -
Hexanoyl-CoA:(acceptor) 2,3-oxidoreductase | FAD + H+ + Hexanoyl-CoA <=> FADH2 + (2E)-Hexenoyl-CoA | cytosol | 1.3.99.-, 1.3.3.6, 1.3.8.1, 1.3.99.3, 1.3.99.13 | bin2_IDBA_re-assembly_contigs.fa_assembly.RAST.CDS.383 | -
Octanoyl-CoA:oxygen 2-oxidoreductase | FAD + H+ + Octanoyl-CoA <=> FADH2 + (2E)-Octenoyl-CoA | cytosol | 1.3.99.-, 1.3.3.6, 1.3.99.3, 1.3.99.13 | bin2_IDBA_re-assembly_contigs.fa_assembly.RAST.CDS.383 | -
acyl-CoA dehydrogenase (octanoyl-CoA) | NADH + H+ + (2E)-Octenoyl-CoA => NAD + Octanoyl-CoA | cytosol | - | bin2_IDBA_re-assembly_contigs.fa_assembly.RAST.CDS.383_mRNA and bin2_IDBA_re-assembly_contigs.fa_assembly.RAST.CDS.383 | -
fatty-acid-CoA thioesterase (octanoate) | H2O + Octanoyl-CoA => CoA + H+ + octanoate | cytosol | - | - | -

Subsystem: Fatty Acid Degradation